Pathway: Nitrogen cycle - Paracoccus jeotgali
KEGG pathway paru01310
Organism: Paracoccus jeotgali (Prokaryotes > Bacteria > Alphaproteobacteria > Paracoccus)
The steps and any description are KEGG's general ones. This genome's genes are matched to them by orthology.
Class: Pathway map

Denitrification, nitrate => nitrogen (module M00529, partly present)
(1) Nitrate => Nitrite. Reaction R00798. No gene is listed for this step.
(2) Nitrite => Nitric oxide. Nitric oxide + H2O + Ferricytochrome c <=> Nitrite + Ferrocytochrome c + H+ (R00783, EC 1.7.2.1). Catalysed by nitrite reductase (NO-forming) / hydroxylamine reductase: CYR75_02415. Alternatively: Nitric oxide + H2O + Oxidized azurin <=> Nitrite + Reduced azurin + H+ (R00785, EC 1.7.2.1). Catalysed by nitrite reductase (NO-forming) / hydroxylamine reductase: CYR75_02415.
(3) Nitric oxide => Nitrous oxide. 2 Nitric oxide + 2 Ferrocytochrome c + 2 H+ <=> Nitrous oxide + 2 Ferricytochrome c + H2O (R00294, EC 1.7.2.5). Catalysed by nitric oxide reductase subunit C: CYR75_02435; nitric oxide reductase subunit B: CYR75_02440.
(4) Nitrous oxide => Nitrogen. Nitrogen + 2 Ferricytochrome c + H2O <=> Nitrous oxide + 2 Ferrocytochrome c + 2 H+ (R02804, EC 1.7.2.4). Catalysed by nitrous-oxide reductase: nosZ (CYR75_14580).
